Alanine, aspartate and glutamate metabolism in Eutrema salsugineum
Subsystem of Eutrema_salsugineum_SEED_model (dengxiao01/model_contorl), a genome-scale metabolic model of Eutrema salsugineum. It holds 21 reactions and 34 genes.
The model file names no subsystems; reactions are grouped by the subsystem or pathway that their identifiers have in BiGG, VMH, KEGG or MetaCyc, so a group may be only a fragment of its pathway.

- 2-Oxoglutarate + L-Alanine <-> Pyruvate + L-Glutamate in the mitochondria_0. L-Alanine:2-oxoglutarate aminotransferase (EC 2.6.1.2), encoded by Thhalv10007514m or Thhalv10007290m or Thhalv10019459m or Thhalv10018474m.
- L-Alanine + Glyoxalate <-> Pyruvate + Glycine in the mitochondria_0. L-Alanine:glyoxylate aminotransferase (EC 2.6.1.44), encoded by Thhalv10007514m or Thhalv10022711m or Thhalv10025073m or Thhalv10018474m or Thhalv10016589m.
- ATP + NH3 + L-Glutamate -> ADP + Phosphate + L-Glutamine + H+ in the mitochondria_0. L-Glutamate:ammonia ligase (ADP-forming) (EC 6.3.1.2), encoded by Thhalv10011613m or Thhalv10013948m or Thhalv10004280m or Thhalv10027817m or Thhalv10021026m or Thhalv10018774m.
- 2-Oxoglutarate + L-Aspartate <-> L-Glutamate + Oxaloacetate in the mitochondria_0. L-Aspartate:2-oxoglutarate aminotransferase (EC 2.6.1.1), encoded by Thhalv10017723m or Thhalv10016781m or Thhalv10015824m or Thhalv10013703m or Thhalv10017805m or Thhalv10016910m or Thhalv10025142m or Thhalv10016690m or Thhalv10013515m or Thhalv10023500m or Thhalv10000093m or Thhalv10017631m.
- 2 H2O + NAD + 1-Pyrroline-5-carboxylate <-> NADH + L-Glutamate + H+ in the mitochondria_0. 1 pyrroline 5 carboxylate dehydrogenase m0 (EC 1.5.1.12), encoded by Thhalv10003935m.
- 2-Oxoglutarate + L-Alanine <-> Pyruvate + L-Glutamate in the peroxisome_0. L-Alanine:2-oxoglutarate aminotransferase (EC 2.6.1.2), encoded by Thhalv10007514m or Thhalv10007290m or Thhalv10019459m or Thhalv10018474m.
- L-Alanine + Glyoxalate <-> Pyruvate + Glycine in the peroxisome_0. L-Alanine:glyoxylate aminotransferase (EC 2.6.1.44), encoded by Thhalv10007514m or Thhalv10022711m or Thhalv10025073m or Thhalv10018474m or Thhalv10016589m.
- 2-Oxoglutarate + L-Aspartate <-> L-Glutamate + Oxaloacetate in the peroxisome_0. L-Aspartate:2-oxoglutarate aminotransferase (EC 2.6.1.1), encoded by Thhalv10017723m or Thhalv10016781m or Thhalv10015824m or Thhalv10013703m or Thhalv10017805m or Thhalv10016910m or Thhalv10025142m or Thhalv10016690m or Thhalv10013515m or Thhalv10023500m or Thhalv10000093m or Thhalv10017631m.
- L-Alanine + Glyoxalate <-> Pyruvate + Glycine in the stroma_0. L-Alanine:glyoxylate aminotransferase (EC 2.6.1.44), encoded by Thhalv10007514m or Thhalv10022711m or Thhalv10025073m or Thhalv10018474m or Thhalv10016589m.
- 2-Oxoglutarate + L-Alanine <-> Pyruvate + L-Glutamate in the stroma_0. L-Alanine:2-oxoglutarate aminotransferase (EC 2.6.1.2), encoded by Thhalv10007514m or Thhalv10007290m or Thhalv10019459m or Thhalv10018474m.
- NAD + 2 L-Glutamate <-> NADH + 2-Oxoglutarate + L-Glutamine + H+ in the stroma_0. L-glutamate:NAD+ oxidoreductase (transaminating) (EC 1.4.1.14), encoded by Thhalv10012414m.
- 2-Oxoglutarate + L-Aspartate <-> L-Glutamate + Oxaloacetate in the stroma_0. L-Aspartate:2-oxoglutarate aminotransferase (EC 2.6.1.1), encoded by Thhalv10017723m or Thhalv10016781m or Thhalv10015824m or Thhalv10013703m or Thhalv10017805m or Thhalv10016910m or Thhalv10025142m or Thhalv10016690m or Thhalv10013515m or Thhalv10023500m or Thhalv10000093m or Thhalv10017631m.
- ATP + NH3 + L-Glutamate -> ADP + Phosphate + L-Glutamine + H+ in the stroma_0. L-Glutamate:ammonia ligase (ADP-forming) (EC 6.3.1.2), encoded by Thhalv10011613m or Thhalv10013948m or Thhalv10004280m or Thhalv10027817m or Thhalv10021026m or Thhalv10018774m.
- ATP + L-Aspartate + Citrulline -> PPi + AMP + 2 H+ + L-Argininosuccinate in the stroma_0. L-Citrulline:L-aspartate ligase (AMP-forming) (EC 6.3.4.5), encoded by Thhalv10025000m.
- L-Argininosuccinate <-> L-Arginine + Fumarate in the stroma_0. 2 Nomega L argininosuccinate arginine lyase fumarate forming d0 (EC 4.3.2.1), encoded by Thhalv10013269m.
- H2O + NADP + L-Glutamate <-> NADPH + NH3 + 2-Oxoglutarate + H+ in the cytosol_0. L-Glutamate:NADP+ oxidoreductase (deaminating) (EC 1.4.1.3, 1.4.1.4), encoded by Thhalv10011312m.
- 2-Oxoglutarate + L-Alanine <-> Pyruvate + L-Glutamate in the cytosol_0. L-Alanine:2-oxoglutarate aminotransferase (EC 2.6.1.2), encoded by Thhalv10007514m or Thhalv10007290m or Thhalv10019459m or Thhalv10018474m.
- ATP + NH3 + L-Glutamate -> ADP + Phosphate + L-Glutamine + H+ in the cytosol_0. L-Glutamate:ammonia ligase (ADP-forming) (EC 6.3.1.2), encoded by Thhalv10011613m or Thhalv10013948m or Thhalv10004280m or Thhalv10027817m or Thhalv10021026m or Thhalv10018774m.
- H2O + L-Glutamine -> NH3 + L-Glutamate in the cytosol_0. L-Glutamine amidohydrolase (EC 3.5.1.2, 3.5.1.38, 6.3.5.4), encoded by Thhalv10011266m.
- 2-Oxoglutarate + L-Aspartate <-> L-Glutamate + Oxaloacetate in the cytosol_0. L-Aspartate:2-oxoglutarate aminotransferase (EC 2.6.1.1), encoded by Thhalv10017723m or Thhalv10016781m or Thhalv10015824m or Thhalv10013703m or Thhalv10017805m or Thhalv10016910m or Thhalv10025142m or Thhalv10016690m or Thhalv10013515m or Thhalv10023500m or Thhalv10000093m or Thhalv10017631m.
- H2O + ATP + L-Aspartate + L-Glutamine -> PPi + AMP + L-Glutamate + 2 H+ + L-Asparagine in the cytosol_0. L-aspartate:L-glutamine amido-ligase (AMP-forming) (EC 6.3.5.4), encoded by Thhalv10003890m or Thhalv10010235m or Thhalv10013088m.

Genes: Thhalv10012414m, Thhalv10011312m, Thhalv10011613m, Thhalv10013948m, Thhalv10004280m, Thhalv10027817m, Thhalv10021026m, Thhalv10018774m, Thhalv10011266m, Thhalv10007514m, Thhalv10007290m, Thhalv10019459m, Thhalv10018474m, Thhalv10017723m, Thhalv10016781m, Thhalv10015824m, Thhalv10013703m, Thhalv10017805m, Thhalv10016910m, Thhalv10025142m, Thhalv10016690m, Thhalv10013515m, Thhalv10023500m, Thhalv10000093m, Thhalv10017631m, Thhalv10022711m, Thhalv10025073m, Thhalv10016589m, Thhalv10003890m, Thhalv10010235m, Thhalv10013088m, Thhalv10013269m, Thhalv10025000m, Thhalv10003935m